# Metabolic pathways - Mycolicibacterium sarraceniae (part 8 of 9)
KEGG pathway msar01100
Organism: Mycolicibacterium sarraceniae (Prokaryotes > Bacteria > Actinomycetota > Mycolicibacterium)
Genes are placed on KEGG's reference pathway by orthology. The organism may not use every step.

Further reactions:
- Undecaprenyl-diphospho-N-acetylmuramoyl-L-alanyl-D-glutamyl-meso-2,6-diaminopimeloyl-D-alanyl-D-alanine <=> Undecaprenyl-diphospho-N-acetylmuramoyl-(N-acetylglucosamine)-L-alanyl-D-glutamyl-meso-2,6-diaminopimeloyl-D-alanyl-D-alanine. Undecaprenyl-diphospho-N-acetylmuramoyl-L-alanyl-D-glutamyl-meso-2,6-diaminopimeloyl-D-alanyl-D-alanine + UDP-N-acetyl-alpha-D-glucosamine <=> Undecaprenyl-diphospho-N-acetylmuramoyl-(N-acetylglucosamine)-L-alanyl-D-glutamyl-meso-2,6-diaminopimeloyl-D-alanyl-D-alanine + UDP (R05032, EC 2.4.1.227). Catalysed by UDP-N-acetylglucosamine--N-acetylmuramyl-(pentapeptide) pyrophosphoryl-undecaprenol N-acetylglucosamine transferase: murG (MSAR_36260).
- UDP-glucose <=> D-Glucose 1-phosphate. UDP-glucose + H2O <=> UMP + D-Glucose 1-phosphate (R00287, EC 3.6.1.9). Catalysed by nucleoside triphosphate diphosphatase: mazG.
- alpha,alpha-Trehalose <=> D-Glucose. alpha,alpha-Trehalose + H2O <=> 2 D-Glucose (R00010, EC 3.2.1.28). Catalysed by alpha,alpha-trehalase: MSAR_46080.
- UDP-glucose <=> alpha,alpha'-Trehalose 6-phosphate. UDP-glucose + alpha-D-Glucose 6-phosphate <=> UDP + alpha,alpha'-Trehalose 6-phosphate (R02737, EC 2.4.1.15). Catalysed by trehalose 6-phosphate synthase: otsA (MSAR_10260).
- alpha,alpha'-Trehalose 6-phosphate <=> alpha,alpha-Trehalose. alpha,alpha'-Trehalose 6-phosphate + H2O <=> alpha,alpha-Trehalose + Orthophosphate (R02778, EC 3.1.3.12). Catalysed by trehalose 6-phosphate phosphatase: otsB (MSAR_11030).
- Cellulose <=> Cellodextrin. Cellulose + H2O <=> Cellulose + Cellodextrin (R11307, EC 3.2.1.4). Catalysed by endoglucanase: celA1 (MSAR_18550).
- Cellodextrin <=> Cellobiose (R11308, EC 3.2.1.4). Catalysed by endoglucanase: celA1.
- D-Glucuronolactone <=> D-Glucarate. D-Glucuronolactone + NAD+ + 2 H2O <=> D-Glucarate + NADH + H+ (R02957, EC 1.2.1.3). Catalysed by aldehyde dehydrogenase (NAD+): MSAR_09990, MSAR_17670, MSAR_18700, MSAR_31020, MSAR_38490.
- 2,5-Dioxopentanoate <=> 2-Oxoglutarate. 2,5-Dioxopentanoate + NAD+ + H2O <=> 2-Oxoglutarate + NADH + H+ (R11768, EC 1.2.1.-). Catalysed by alpha-ketoglutaric semialdehyde dehydrogenase: MSAR_19390.
- O-Succinyl-L-homoserine <=> 2-Oxobutanoate. O-Succinyl-L-homoserine + H2O <=> 2-Oxobutanoate + Succinate + Ammonia (R00999, EC 2.5.1.48). Catalysed by cystathionine gamma-synthase: MSAR_26640.
- O-Succinyl-L-homoserine <=> L-Homocysteine. O-Succinyl-L-homoserine + Hydrogen sulfide <=> L-Homocysteine + Succinate (R01288, EC 2.5.1.48, 2.5.1.-). Catalysed by cystathionine gamma-synthase: MSAR_26640; O-succinylhomoserine sulfhydrylase: metZ (MSAR_21620).
- Indole-3-acetaldehyde <=> Indole-3-acetate. Indole-3-acetaldehyde + NAD+ + H2O <=> Indole-3-acetate + NADH + H+ (R02678, EC 1.2.1.3). Catalysed by aldehyde dehydrogenase (NAD+): MSAR_09990, MSAR_17670, MSAR_18700, MSAR_31020, MSAR_38490.
- (Indol-3-yl)acetamide <=> Indole-3-acetate. (Indol-3-yl)acetamide + H2O <=> Indole-3-acetate + Ammonia (R03096, EC 3.5.1.4). Catalysed by amidase: amiB2, amiC, MSAR_40040.
- 3,4-Dihydroxyphenylacetaldehyde <=> 3,4-Dihydroxyphenylacetate. 3,4-Dihydroxyphenylacetaldehyde + NAD+ + H2O <=> 3,4-Dihydroxyphenylacetate + NADH + H+ (R03300, EC 1.2.1.39). Catalysed by phenylacetaldehyde dehydrogenase: MSAR_07270.
- 3-Hydroxyanthranilate <=> Cinnavalininate. 2 3-Hydroxyanthranilate + 4 Oxygen <=> Cinnavalininate + 2 Superoxide + 2 Hydrogen peroxide + 2 H+ (R02670, EC 1.11.1.21, 1.11.1.6). Catalysed by catalase: MSAR_12350; catalase-peroxidase: katG1.
- Nicotinate D-ribonucleotide <=> Nicotinate. Nicotinate D-ribonucleotide + Diphosphate + ADP + Orthophosphate <=> Nicotinate + 5-Phospho-alpha-D-ribose 1-diphosphate + ATP + H2O + H+ (R01724, EC 6.3.4.21). Catalysed by nicotinate phosphoribosyltransferase: pncB (MSAR_30190).
- Nicotinate <=> Nicotinamide. Nicotinamide + H2O <=> Nicotinate + Ammonia (R01268, EC 3.5.1.19). Catalysed by nicotinamidase/pyrazinamidase: pncA (MSAR_41720).
- Nicotinate D-ribonucleotide <=> Deamino-NAD+. Deamino-NAD+ + H2O <=> AMP + Nicotinate D-ribonucleotide (R03004, EC 3.6.1.22, 3.6.1.9). Catalysed by NAD+ diphosphatase: nudC (MSAR_03300); nucleoside triphosphate diphosphatase: mazG.
- Nicotinate D-ribonucleotide <=> Nicotinate D-ribonucleoside. Nicotinate D-ribonucleotide + H2O <=> Nicotinate D-ribonucleoside + Orthophosphate (R03346, EC 3.1.3.5). Catalysed by 5'-nucleotidase: MSAR_31550.
- Nicotinate D-ribonucleoside <=> Nicotinate. Nicotinate D-ribonucleoside + Orthophosphate <=> Nicotinate + alpha-D-Ribose 1-phosphate + H+ (R02295, EC 2.4.2.1). Catalysed by purine-nucleoside phosphorylase: punA.
- NAD+ <=> NADP+. ATP + NAD+ <=> ADP + NADP+ (R00104, EC 2.7.1.23). Catalysed by NAD+ kinase: ppnK (MSAR_37850).
- NAD+ <=> NADP+. NADPH + NAD+ <=> NADP+ + NADH (R00112, EC 1.6.1.1). Catalysed by NAD(P) transhydrogenase: sthA (MSAR_33430).
- NAD+ <=> Nicotinamide. NAD+ + Histone N6-acetyl-L-lysine + H2O <=> Nicotinamide + Histone-L-lysine + O-Acetyl-ADP-ribose + H+ (R10633, EC 2.3.1.286). Catalysed by NAD-dependent protein deacetylase/lipoamidase: cobB_1 (MSAR_27430).
- NAD+ <=> Nicotinamide. NAD+ + Protein N6-acetyl-L-lysine + H2O <=> Nicotinamide + Protein lysine + O-Acetyl-ADP-ribose + H+ (R10634, EC 2.3.1.286). Catalysed by NAD-dependent protein deacetylase/lipoamidase: cobB_1.
- NAD+ <=> NADP+. NADPH + NAD+ + H+ <=> NADP+ + NADH + H+ (R13176, EC 7.1.1.1). Catalysed by proton-translocating NAD(P)+ transhydrogenase subunit alpha: pntA (MSAR_17730); proton-translocating NAD(P)+ transhydrogenase subunit beta: pntB (MSAR_17720).
- dGDP <=> dGTP. dGTP + Pyruvate <=> dGDP + Phosphoenolpyruvate (R01858, EC 2.7.1.40). Catalysed by pyruvate kinase: pyk.
- dGDP <=> dGMP. ATP + dGMP <=> ADP + dGDP (R02090, EC 2.7.4.8). Catalysed by guanylate kinase: gmk.
- dCDP <=> dCMP. ATP + dCMP <=> ADP + dCDP (R01665, EC 2.7.4.25). Catalysed by CMP/dCMP kinase: cmk.
- Links Enzyme N6-(lipoyl)lysine + 4-Methyl-2-oxopentanoate and [Dihydrolipoyllysine-residue (2-methylpropanoyl)transferase] S-(3-methylbutanoyl)dihydrolipoyllysine. 4-Methyl-2-oxopentanoate + Enzyme N6-(lipoyl)lysine <=> [Dihydrolipoyllysine-residue (2-methylpropanoyl)transferase] S-(3-methylbutanoyl)dihydrolipoyllysine + CO2 (R01702, EC 1.2.4.4). Catalysed by 2-oxoisovalerate dehydrogenase E1 component subunit alpha: MSAR_47580; 2-oxoisovalerate dehydrogenase E1 component subunit beta: MSAR_47570.
- GDP-mannose <=> GDP-D-mannuronate. GDP-mannose + H2O + 2 NAD+ <=> GDP-D-mannuronate + 2 NADH + 2 H+ (R00880, EC 1.1.1.132). Catalysed by GDP-mannose 6-dehydrogenase: algD (MSAR_24600).
- L-Alanine <=> Pyruvate. L-Alanine + NAD+ + H2O <=> Pyruvate + Ammonia + NADH + H+ (R00396, EC 1.4.1.1). Catalysed by alanine dehydrogenase: ald (MSAR_32690).
- L-Alanine <=> D-Alanine (R00401, EC 5.1.1.1). Catalysed by alanine racemase: alr_1 (MSAR_06120), alr_2 (MSAR_48120).
- L-Citrulline <=> L-Arginine. L-Arginine + H2O <=> L-Citrulline + Ammonia (R00552, EC 3.5.3.6). Catalysed by arginine deiminase: arcA (MSAR_07020).
- 4-Guanidinobutanamide <=> 4-Guanidinobutanoate. 4-Guanidinobutanamide + H2O <=> 4-Guanidinobutanoate + Ammonia (R03180, EC 3.5.1.4). Catalysed by amidase: amiB2, amiC, MSAR_40040.
- Indole <=> L-Tryptophan. L-Serine + Indole <=> L-Tryptophan + H2O (R00674, EC 4.2.1.20). Catalysed by tryptophan synthase alpha chain: trpA; tryptophan synthase beta chain: trpB.
- Pyridoxal phosphate <=> Pyridoxamine phosphate. Pyridoxamine phosphate + H2O + Oxygen <=> Pyridoxal phosphate + Ammonia + Hydrogen peroxide (R00277, EC 1.4.3.5). Catalysed by pyridoxamine 5'-phosphate oxidase: pdxH.
- D-Gluconic acid <=> 6-Phospho-D-gluconate. ATP + D-Gluconic acid <=> ADP + 6-Phospho-D-gluconate (R01737, EC 2.7.1.12). Catalysed by gluconokinase: aroK_1 (MSAR_41830).
- O-Phospho-L-serine <=> L-Cysteine. O-Phospho-L-serine + Hydrogen sulfide <=> L-Cysteine + Orthophosphate (R07274, EC 2.5.1.47). Catalysed by cysteine synthase: MSAR_11990, cysK.
- Thiamine <=> 5-(2-Hydroxyethyl)-4-methylthiazole + 4-Amino-5-hydroxymethyl-2-methylpyrimidine. Thiamine + H2O <=> 4-Amino-5-hydroxymethyl-2-methylpyrimidine + 5-(2-Hydroxyethyl)-4-methylthiazole + H+ (R02133, EC 3.5.99.2). Catalysed by thiaminase (transcriptional activator TenA): MSAR_14660.
- 4-Amino-5-aminomethyl-2-methylpyrimidine <=> 4-Amino-5-hydroxymethyl-2-methylpyrimidine. 4-Amino-5-aminomethyl-2-methylpyrimidine + H2O <=> 4-Amino-5-hydroxymethyl-2-methylpyrimidine + Ammonia (R09993, EC 3.5.99.2). Catalysed by thiaminase (transcriptional activator TenA): MSAR_14660.
- Tryptamine <=> Indole-3-acetaldehyde. Tryptamine + H2O + Oxygen <=> Indole-3-acetaldehyde + Ammonia + Hydrogen peroxide (R02173, EC 1.4.3.4). Catalysed by monoamine oxidase: MSAR_02570, MSAR_12820.
- Androstenedione <=> Androsta-1,4-diene-3,17-dione. Androstenedione + Acceptor <=> Androsta-1,4-diene-3,17-dione + Reduced acceptor (R09884, EC 1.3.99.4). Catalysed by 3-oxosteroid 1-dehydrogenase: ksdD (MSAR_10570), MSAR_31350, MSAR_41470, MSAR_41500.
- Androsta-1,4-diene-3,17-dione <=> 9alpha-Hydroxyandrosta-1,4-diene-3,17-dione. Androsta-1,4-diene-3,17-dione + 2 Reduced ferredoxin + 2 H+ + Oxygen <=> 9alpha-Hydroxyandrosta-1,4-diene-3,17-dione + 2 Oxidized ferredoxin + H2O (R09860, EC 1.14.15.30). Catalysed by 3-ketosteroid 9alpha-monooxygenase subunit A: kshA (MSAR_10460), MSAR_16650, MSAR_32120, MSAR_41460; 3-ketosteroid 9alpha-monooxygenase subunit B: hmp (MSAR_11000).
- 3-Hydroxy-9,10-secoandrosta-1,3,5(10)-triene-9,17-dione <=> 3,4-Dihydroxy-9,10-secoandrosta-1,3,5(10)-triene-9,17-dione. 3-Hydroxy-9,10-secoandrosta-1,3,5(10)-triene-9,17-dione + Reduced FMN + Oxygen <=> 3,4-Dihydroxy-9,10-secoandrosta-1,3,5(10)-triene-9,17-dione + FMN + H2O (R09819, EC 1.14.14.12). Catalysed by 3-hydroxy-9,10-secoandrosta-1,3,5(10)-triene-9,17-dione monooxygenase: MSAR_10990, MSAR_41290, MSAR_41340; 3-hydroxy-9,10-secoandrosta-1,3,5(10)-triene-9,17-dione monooxygenase reductase component: MSAR_10960.
- 3,4-Dihydroxy-9,10-secoandrosta-1,3,5(10)-triene-9,17-dione <=> 3-Hydroxy-5,9,17-trioxo-4,5:9,10-disecoandrosta-1(10),2-dien-4-oate. 3,4-Dihydroxy-9,10-secoandrosta-1,3,5(10)-triene-9,17-dione + Oxygen <=> 3-Hydroxy-5,9,17-trioxo-4,5:9,10-disecoandrosta-1(10),2-dien-4-oate (R04597, EC 1.13.11.25). Catalysed by 3,4-dihydroxy-9,10-secoandrosta-1,3,5(10)-triene-9,17-dione 4,5-dioxygenase: MSAR_10970, MSAR_41300, MSAR_41350.
- 3-Hydroxy-5,9,17-trioxo-4,5:9,10-disecoandrosta-1(10),2-dien-4-oate <=> 3-[(3aS,4S,7aS)-7a-Methyl-1,5-dioxo-octahydro-1H-inden-4-yl]propanoate. 3-Hydroxy-5,9,17-trioxo-4,5:9,10-disecoandrosta-1(10),2-dien-4-oate + H2O <=> 3-[(3aS,4S,7aS)-7a-Methyl-1,5-dioxo-octahydro-1H-inden-4-yl]propanoate + (2Z,4Z)-2-Hydroxyhexa-2,4-dienoate (R09883, EC 3.7.1.17). Catalysed by 4,5:9,10-diseco-3-hydroxy-5,9,17-trioxoandrosta-1(10),2-diene-4-oate hydrolase: MSAR_10980.
- 3-[(3aS,4S,7aS)-7a-Methyl-1,5-dioxo-octahydro-1H-inden-4-yl]propanoate <=> 3-[(3aS,4S,7aS)-7a-Methyl-1,5-dioxo-octahydro-1H-inden-4-yl]propanoyl-CoA. ATP + 3-[(3aS,4S,7aS)-7a-Methyl-1,5-dioxo-octahydro-1H-inden-4-yl]propanoate + CoA <=> AMP + Diphosphate + 3-[(3aS,4S,7aS)-7a-Methyl-1,5-dioxo-octahydro-1H-inden-4-yl]propanoyl-CoA (R10769, EC 6.2.1.41). Catalysed by HIP---CoA ligase: fadD3 (MSAR_10910), MSAR_47980.
- Thymine <=> Thymidine. Thymidine + Orthophosphate <=> Thymine + 2-Deoxy-D-ribose 1-phosphate (R01570, EC 2.4.2.4). Catalysed by thymidine phosphorylase: deoA (MSAR_04920).
- dTTP <=> dTMP. dTTP + H2O <=> dTMP + Diphosphate (R11323, EC 3.6.1.9, 3.6.1.-). Catalysed by nucleoside triphosphate diphosphatase: mazG; nucleoside triphosphate pyrophosphatase: MSAR_04430.
- Thymidine <=> dTMP. dTMP + H2O <=> Thymidine + Orthophosphate (R01569, EC 3.1.3.5). Catalysed by 5'-nucleotidase: MSAR_31550.
- 7,8-Diaminononanoate <=> 8-Amino-7-(carboxyamino)nonanoate. 7,8-Diaminononanoate + CO2 <=> 8-Amino-7-(carboxyamino)nonanoate (R12933, EC 6.3.3.3). Catalysed by dethiobiotin synthetase: bioD.
- Pimeloyl-CoA <=> 6-Carboxyhex-2-enoyl-CoA. Pimeloyl-CoA + NAD+ <=> 6-Carboxyhex-2-enoyl-CoA + NADH + H+ (R05311, EC 1.3.1.62). Catalysed by pimeloyl-CoA dehydrogenase large subunit: MSAR_37360; pimeloyl-CoA dehydrogenase small subunit: MSAR_01160.
- 3-Hydroxypimeloyl-CoA <=> 3-Oxopimeloyl-CoA. 3-Hydroxypimeloyl-CoA + NAD+ <=> 3-Oxopimeloyl-CoA + NADH + H+ (R05305, EC 1.1.1.35). Catalysed by 3-hydroxyacyl-CoA dehydrogenase / enoyl-CoA hydratase / 3-hydroxybutyryl-CoA epimerase: fadB.
- 3-Oxopimeloyl-CoA <=> Glutaryl-CoA. 3-Oxopimeloyl-CoA + CoA <=> Glutaryl-CoA + Acetyl-CoA (R05586, EC 2.3.1.16). Catalysed by acetyl-CoA acyltransferase: MSAR_10710, fadA6, ltp1, MSAR_27280, MSAR_47240.
- Biotin <=> Biotinyl-5'-AMP. ATP + Biotin <=> Diphosphate + Biotinyl-5'-AMP (R01074, EC 6.3.4.15). Catalysed by BirA family transcriptional regulator, biotin operon repressor / biotin---[acetyl-CoA-carboxylase] ligase: MSAR_04340.
- Biotinyl-5'-AMP <=> Holo-[carboxylase]. Biotinyl-5'-AMP + Apo-[carboxylase] <=> AMP + Holo-[carboxylase] (R05145, EC 6.3.4.15). Catalysed by BirA family transcriptional regulator, biotin operon repressor / biotin---[acetyl-CoA-carboxylase] ligase: MSAR_04340.
- Urea <=> Urea-1-carboxylate. ATP + Urea + HCO3- <=> ADP + Orthophosphate + Urea-1-carboxylate (R00774, EC 6.3.4.6). Catalysed by urea/guanidine carboxylase: MSAR_35390.
- Urea <=> HCO3-. Urea + 2 H2O <=> HCO3- + 2 Ammonia (R13420, EC 3.5.1.5). Catalysed by urease subunit alpha: ureC (MSAR_39120); urease subunit beta: MSAR_28700, ureB (MSAR_39110); urease subunit gamma: MSAR_28710, ureA (MSAR_39100).
- HCO3- <=> CO2. HCO3- + H+ <=> CO2 + H2O (R10092, EC 4.2.1.1). Catalysed by carbonic anhydrase: mtcA2 (MSAR_11200), MSAR_35570, MSAR_45980.
- ADP-glucose <=> alpha-Maltose 1-phosphate. ADP-glucose + D-Glucose 1-phosphate <=> ADP + alpha-Maltose 1-phosphate (R11530, EC 2.4.1.342). Catalysed by alpha-maltose-1-phosphate synthase: MSAR_28180.
- alpha-Maltose 1-phosphate <=> Amylose. alpha-Maltose 1-phosphate + Amylose(n) <=> Orthophosphate + Amylose(n+2) (R09994, EC 2.4.99.16). Catalysed by starch synthase (maltosyl-transferring): glgE (MSAR_30130).
- Starch <=> Dextrin. Starch <=> Dextrin + Maltose (R02112, EC 3.2.1.1, 3.2.1.133). Catalysed by cyclomaltodextrinase / maltogenic alpha-amylase / neopullulanase: MSAR_39440; maltose alpha-D-glucosyltransferase / alpha-amylase: treS (MSAR_17080).
- Cyclomaltodextrin <=> Maltodextrin. Cyclomaltodextrin + H2O <=> Maltodextrin (R03122, EC 3.2.1.54). Catalysed by cyclomaltodextrinase / maltogenic alpha-amylase / neopullulanase: MSAR_39440.
- Maltodextrin <=> Maltose. Maltodextrin + H2O <=> Maltose (R11262, EC 3.2.1.1, 3.2.1.133). Catalysed by cyclomaltodextrinase / maltogenic alpha-amylase / neopullulanase: MSAR_39440; maltose alpha-D-glucosyltransferase / alpha-amylase: treS.
- Maltose <=> alpha,alpha-Trehalose (R01557, EC 5.4.99.16). Catalysed by maltose alpha-D-glucosyltransferase / alpha-amylase: treS.
- Maltose <=> D-Glucose. Amylose + n D-Glucose <=> n Maltose (R05196, EC 2.4.1.25). Catalysed by 4-alpha-glucanotransferase: malQ.
- Maltose <=> alpha-Maltose 1-phosphate. ATP + Maltose <=> ADP + alpha-Maltose 1-phosphate (R09945, EC 2.7.1.175). Catalysed by maltokinase: mak (MSAR_17090).
- 4a-Hydroxytetrahydrobiopterin <=> Dihydrobiopterin. 4a-Hydroxytetrahydrobiopterin <=> Dihydrobiopterin + H2O (R04734, EC 4.2.1.96). Catalysed by 4a-hydroxytetrahydrobiopterin dehydratase: MSAR_27630, MSAR_32380.
- Tetrahydrobiopterin <=> 7,8-Dihydrobiopterin. Tetrahydrobiopterin + NADP+ <=> 7,8-Dihydrobiopterin + NADPH + H+ (R11765, EC 1.5.1.3). Catalysed by dihydrofolate reductase: folA.
- Tyramine <=> 4-Hydroxyphenylacetaldehyde. Tyramine + H2O + Oxygen <=> 4-Hydroxyphenylacetaldehyde + Ammonia + Hydrogen peroxide (R02382, EC 1.4.3.21, 1.4.3.4). Catalysed by monoamine oxidase: MSAR_02570, MSAR_12820; primary-amine oxidase: MSAR_31740.
- Trehalose dimycolate <=> Mycolic acid. Trehalose dimycolate + H2O <=> Mycolic acid + Trehalose monomycolate (R13279). Catalysed by trehalose dimycolate hydrolase: MSAR_06390, MSAR_35980.
- 1,3-Diaminopropane <=> 3-Aminopropanal. 1,3-Diaminopropane + Oxygen + H2O <=> 3-Aminopropanal + Ammonia + Hydrogen peroxide (R03139, EC 1.4.3.21). Catalysed by primary-amine oxidase: MSAR_31740.
- Galactosylceramide <=> Sulfatide. Sulfatide + H2O <=> Galactosylceramide + Sulfate (R04856, EC 3.1.6.1). Catalysed by arylsulfatase: atsA (MSAR_14930).
- Reduced FMN <=> Dimethylbenzimidazole. Reduced FMN + Oxygen <=> Dimethylbenzimidazole + D-Erythrose 4-phosphate + H2O (R09083, EC 1.13.11.79). Catalysed by 5,6-dimethylbenzimidazole synthase: bluB (MSAR_02590).
- S-(Hydroxymethyl)glutathione <=> S-Formylglutathione. S-(Hydroxymethyl)glutathione + NAD+ <=> S-Formylglutathione + NADH + H+ (R06983, EC 1.1.1.284). Catalysed by S-(hydroxymethyl)glutathione dehydrogenase / alcohol dehydrogenase: MSAR_10060, MSAR_28860.
- Molybdoenzyme molybdenum cofactor <=> Guanylyl molybdenum cofactor. Molybdoenzyme molybdenum cofactor + GTP <=> Guanylyl molybdenum cofactor + Diphosphate (R11581, EC 2.7.7.77). Catalysed by molybdenum cofactor guanylyltransferase: mobA (MSAR_46550).
- Dopamine <=> 3,4-Dihydroxyphenylacetaldehyde. Dopamine + H2O + Oxygen <=> 3,4-Dihydroxyphenylacetaldehyde + Ammonia + Hydrogen peroxide (R04300, EC 1.4.3.21, 1.4.3.4). Catalysed by monoamine oxidase: MSAR_02570, MSAR_12820; primary-amine oxidase: MSAR_31740.
- 3-Methoxytyramine <=> 3-Methoxy-4-hydroxyphenylacetaldehyde. 3-Methoxytyramine + H2O + Oxygen <=> 3-Methoxy-4-hydroxyphenylacetaldehyde + Hydrogen peroxide + Ammonia (R04890, EC 1.4.3.4). Catalysed by monoamine oxidase: MSAR_02570, MSAR_12820.
- 5-Oxoproline <=> L-Glutamate. ATP + 5-Oxoproline + 2 H2O <=> ADP + Orthophosphate + L-Glutamate (R00251, EC 3.5.2.9). Catalysed by 5-oxoprolinase (ATP-hydrolysing) subunit A: MSAR_11080.
- Propanoate <=> Propanoyl-CoA. ATP + Propanoate + CoA <=> ADP + Orthophosphate + Propanoyl-CoA (R00920, EC 6.2.1.13). Catalysed by acetate---CoA ligase (ADP-forming): MSAR_26370.
- Propanoate <=> Propanoyl-CoA. ATP + Propanoate + CoA <=> AMP + Diphosphate + Propanoyl-CoA (R00925, EC 6.2.1.1, 6.2.1.17). Catalysed by acetyl-CoA synthetase: MSAR_11810; propionyl-CoA synthetase: MSAR_07890.
- Propanoate <=> Propanoyl phosphate. ATP + Propanoate <=> ADP + Propanoyl phosphate (R01353, EC 2.7.2.1). Catalysed by acetate kinase: ackA.
- D-Tagatose 6-phosphate <=> D-Tagatose 1,6-bisphosphate. D-Tagatose 6-phosphate + ATP <=> D-Tagatose 1,6-bisphosphate + ADP (R03236, EC 2.7.1.11). Catalysed by ATP-dependent phosphofructokinase / diphosphate-dependent phosphofructokinase: MSAR_00250, MSAR_48880.
- myo-Inositol 4-phosphate <=> myo-Inositol. myo-Inositol 4-phosphate + H2O <=> myo-Inositol + Orthophosphate (R01186, EC 3.1.3.25). Catalysed by myo-inositol-1(or 4)-monophosphatase: suhB, impA.
- Glycerone <=> Glycerone phosphate. Phosphoenolpyruvate + Glycerone <=> Pyruvate + Glycerone phosphate (R01012, EC 2.7.1.121). Catalysed by phosphoenolpyruvate---glycerone phosphotransferase subunit DhaL: MSAR_01860.
- N-Carbamoylputrescine <=> Putrescine. N-Carbamoylputrescine + H2O <=> Putrescine + CO2 + Ammonia (R01152, EC 3.5.1.53). Catalysed by N-carbamoylputrescine amidase: MSAR_16560.
- 4-Aminobutyraldehyde <=> 4-Aminobutanoate. 4-Aminobutyraldehyde + NADP+ + H2O <=> 4-Aminobutanoate + NADPH + H+ (R01986, EC 1.2.1.3). Catalysed by aldehyde dehydrogenase (NAD+): MSAR_09990, MSAR_17670, MSAR_18700, MSAR_31020, MSAR_38490.
- 4-Aminobutyraldehyde <=> 4-Aminobutanoate. 4-Aminobutyraldehyde + NAD+ + H2O <=> 4-Aminobutanoate + NADH + H+ (R02549, EC 1.2.1.3). Catalysed by aldehyde dehydrogenase (NAD+): MSAR_09990, MSAR_17670, MSAR_18700, MSAR_31020, MSAR_38490.
- N-Methylputrescine <=> 1-Methylpyrrolinium. N-Methylputrescine + Oxygen + H+ <=> 1-Methylpyrrolinium + Hydrogen peroxide + Ammonia (R04027, EC 1.4.3.21). Catalysed by primary-amine oxidase: MSAR_31740.
- L-Noradrenaline <=> 3,4-Dihydroxymandelaldehyde. L-Noradrenaline + H2O + Oxygen <=> 3,4-Dihydroxymandelaldehyde + Ammonia + Hydrogen peroxide (R02532, EC 1.4.3.4). Catalysed by monoamine oxidase: MSAR_02570, MSAR_12820.
- 3,4-Dihydroxymandelaldehyde <=> L-Adrenaline. L-Adrenaline + H2O + Oxygen <=> 3,4-Dihydroxymandelaldehyde + Methylamine + Hydrogen peroxide (R02919, EC 1.4.3.4). Catalysed by monoamine oxidase: MSAR_02570, MSAR_12820.
- L-Metanephrine <=> 3-Methoxy-4-hydroxyphenylglycolaldehyde. L-Metanephrine + H2O + Oxygen <=> 3-Methoxy-4-hydroxyphenylglycolaldehyde + Hydrogen peroxide + Methylamine (R04894, EC 1.4.3.4). Catalysed by monoamine oxidase: MSAR_02570, MSAR_12820.
- 3,4-Dihydroxymandelaldehyde <=> 3,4-Dihydroxyphenylethyleneglycol. 3,4-Dihydroxyphenylethyleneglycol + NAD+ <=> 3,4-Dihydroxymandelaldehyde + NADH + H+ (R04880, EC 1.1.1.1). Catalysed by S-(hydroxymethyl)glutathione dehydrogenase / alcohol dehydrogenase: MSAR_10060, MSAR_28860; acetaldehyde dehydrogenase / alcohol dehydrogenase: MSAR_18780.
- L-Normetanephrine <=> 3-Methoxy-4-hydroxyphenylglycolaldehyde. L-Normetanephrine + H2O + Oxygen <=> 3-Methoxy-4-hydroxyphenylglycolaldehyde + Ammonia + Hydrogen peroxide (R04893, EC 1.4.3.4). Catalysed by monoamine oxidase: MSAR_02570, MSAR_12820.
- Creatinine <=> Creatine. Creatinine + H2O <=> Creatine (R01884, EC 3.5.2.10). Catalysed by creatinine amidohydrolase: MSAR_38120.
- Creatinine <=> N-Methylhydantoin. Creatinine + H2O <=> N-Methylhydantoin + Ammonia (R02922, EC 3.5.4.21). Catalysed by cytosine/creatinine deaminase: MSAR_46880.
- L-Glutamate 5-semialdehyde <=> L-Glutamate. L-Glutamate 5-semialdehyde + NAD+ + H2O <=> L-Glutamate + NADH + H+ (R00245, EC 1.2.1.88). Catalysed by 1-pyrroline-5-carboxylate dehydrogenase: pruA.
- 3'-Phosphoadenylyl sulfate <=> Adenylyl sulfate. 3'-Phosphoadenylyl sulfate + H2O <=> Adenylyl sulfate + Orthophosphate (R00508, EC 3.1.3.7). Catalysed by 3'(2'), 5'-bisphosphate nucleotidase: MSAR_29040, MSAR_37330; bifunctional oligoribonuclease and PAP phosphatase NrnA: MSAR_32470.
- UDP-L-arabinose <=> UDP-L-arabinofuranose (R09009, EC 5.4.99.9). Catalysed by UDP-galactopyranose mutase: glf.
- Raffinose <=> Sucrose. Raffinose + H2O <=> D-Galactose + Sucrose (R01103, EC 3.2.1.22). Catalysed by alpha-galactosidase: MSAR_13630.
- Melibiose <=> D-Glucose. Melibiose + H2O <=> D-Galactose + D-Glucose (R01101, EC 3.2.1.22). Catalysed by alpha-galactosidase: MSAR_13630.
- D-Gal alpha 1->6D-Gal alpha 1->6D-Glucose <=> D-Galactose. D-Gal alpha 1->6D-Gal alpha 1->6D-Glucose + H2O <=> D-Galactose + Melibiose (R05549, EC 3.2.1.22). Catalysed by alpha-galactosidase: MSAR_13630.
- Raffinose <=> Stachyose. Stachyose + H2O <=> Raffinose + D-Galactose (R03634, EC 3.2.1.22). Catalysed by alpha-galactosidase: MSAR_13630.
- sn-Glycerol 3-phosphate <=> Glycerol. sn-Glycerol 3-phosphate + H2O <=> Glycerol + Orthophosphate (R00841, EC 3.1.3.21). Catalysed by glycerol-1-phosphatase: MSAR_37820.
- sn-Glycerol 3-phosphate <=> Glycerone phosphate. sn-Glycerol 3-phosphate + NAD+ <=> Glycerone phosphate + NADH + H+ (R00842, EC 1.1.1.94). Catalysed by glycerol-3-phosphate dehydrogenase (NAD(P)+): gpsA2 (MSAR_23870), gpsA (MSAR_48580).
- sn-Glycerol 3-phosphate <=> Glycerone phosphate. sn-Glycerol 3-phosphate + NADP+ <=> Glycerone phosphate + NADPH + H+ (R00844, EC 1.1.1.94). Catalysed by glycerol-3-phosphate dehydrogenase (NAD(P)+): gpsA2, gpsA.
- sn-Glycerol 3-phosphate <=> Glycerol. ATP + Glycerol <=> ADP + sn-Glycerol 3-phosphate (R00847, EC 2.7.1.30). Catalysed by glycerol kinase: glpK (MSAR_12210), MSAR_39950.
- sn-Glycerol 3-phosphate <=> Glycerone phosphate. sn-Glycerol 3-phosphate + FAD <=> Glycerone phosphate + FADH2 (R00848, EC 1.1.5.3). Catalysed by glycerol-3-phosphate dehydrogenase: glpD2 (MSAR_04740), glpD1 (MSAR_35140), MSAR_39960.
- Acylglycerone phosphate <=> O-Alkylglycerone phosphate. Acylglycerone phosphate + Long-chain alcohol <=> O-Alkylglycerone phosphate + Long-chain acid anion (R04311, EC 2.5.1.26). Catalysed by alkyldihydroxyacetonephosphate synthase: MSAR_35120.
- 1,2-Diacyl-sn-glycerol <=> Phosphatidate. ATP + 1,2-Diacyl-sn-glycerol <=> ADP + Phosphatidate (R02240, EC 2.7.1.107). Catalysed by diacylglycerol kinase (ATP): MSAR_35110.
- N-Acetyl-D-glucosamine 6-phosphate <=> D-Glucosamine 6-phosphate. N-Acetyl-D-glucosamine 6-phosphate + H2O <=> D-Glucosamine 6-phosphate + Acetate (R02059, EC 3.5.1.25). Catalysed by N-acetylglucosamine-6-phosphate deacetylase: nagA (MSAR_14440).
- Lactosylceramide <=> Globotriaosylceramide. H2O + Globotriaosylceramide <=> D-Galactose + Lactosylceramide (R05961, EC 3.2.1.22). Catalysed by alpha-galactosidase: MSAR_13630.
- Globotriaosylceramide <=> Globoside. H2O + Globoside <=> N-Acetyl-D-galactosamine + Globotriaosylceramide (R05963, EC 3.2.1.52). Catalysed by hexosaminidase: MSAR_47290.
- GM3 <=> GM2. GM2 + H2O <=> GM3 + N-Acetyl-D-galactosamine (R06004, EC 3.2.1.52). Catalysed by hexosaminidase: MSAR_47290.
- CDP-diacylglycerol <=> Phosphatidylglycerophosphate. CDP-diacylglycerol + sn-Glycerol 3-phosphate <=> CMP + Phosphatidylglycerophosphate (R01801, EC 2.7.8.5). Catalysed by CDP-diacylglycerol---glycerol-3-phosphate 3-phosphatidyltransferase: pgsA (MSAR_33070).
- CDP-diacylglycerol + Phosphatidylglycerol <=> Cardiolipin. Phosphatidylglycerol + CDP-diacylglycerol <=> Cardiolipin + CMP (R02030, EC 2.7.8.41). Catalysed by cardiolipin synthase (CMP-forming): MSAR_38860.
- D-Glucose 6-phosphate <=> D-Glucose. ATP + D-Glucose <=> ADP + D-Glucose 6-phosphate (R00299, EC 2.7.1.2). Catalysed by glucokinase: MSAR_25200.
- D-Glucose 6-phosphate <=> D-Fructose 6-phosphate (R00771, EC 5.3.1.9). Catalysed by glucose-6-phosphate isomerase: pgi.
- D-Glucose 6-phosphate <=> 1D-myo-Inositol 3-phosphate (R07324, EC 5.5.1.4). Catalysed by myo-inositol-1-phosphate synthase: MSAR_15350.
- D-Ornithine <=> D-Arginine. D-Arginine + H2O <=> D-Ornithine + Urea (R02458, EC 3.5.3.10). Catalysed by guanidinobutyrase / D-arginase: speB_2 (MSAR_43030).
- Lactosylceramide sulfate <=> Gangliotriaosylceramide-II3 sulfate. Gangliotriaosylceramide-II3 sulfate + H2O <=> Lactosylceramide sulfate + N-Acetyl-D-galactosamine (R12963, EC 3.2.1.52). Catalysed by hexosaminidase: MSAR_47290.
- Cys-Gly <=> Glycine + L-Cysteine. Cys-Gly + H2O <=> L-Cysteine + Glycine (R00899, EC 3.4.11.1, 3.4.11.2). Catalysed by leucyl aminopeptidase: pepA_1 (MSAR_14530), pepA_2 (MSAR_35710); aminopeptidase N: pepN (MSAR_46960).
- R-S-Cysteinylglycine <=> S-Substituted L-cysteine. R-S-Cysteinylglycine + H2O <=> S-Substituted L-cysteine + Glycine (R04951, EC 3.4.11.1, 3.4.11.2). Catalysed by leucyl aminopeptidase: pepA_1, pepA_2; aminopeptidase N: pepN.
- Glutathione disulfide <=> Glutathione. Hydrogen peroxide + 2 Glutathione <=> Glutathione disulfide + 2 H2O (R00274, EC 1.11.1.9). Catalysed by glutathione peroxidase: MSAR_09800.
- Peptide <=> L-Proline. Peptide + H2O <=> L-Proline + Peptide (R00135, EC 3.4.11.5). Catalysed by proline iminopeptidase: MSAR_28970.
- L-Asparagine <=> L-Aspartate. L-Asparagine + H2O <=> L-Aspartate + Ammonia (R00485, EC 3.5.1.1). Catalysed by L-asparaginase: ansA (MSAR_43730).
- L-Asparagine <=> L-Aspartate. ATP + L-Aspartate + L-Glutamine + H2O <=> AMP + Diphosphate + L-Asparagine + L-Glutamate (R00578, EC 6.3.5.4). Catalysed by asparagine synthase (glutamine-hydrolysing): asnB (MSAR_35820).
